H. lacustris strain nies (asaldivar93/haematococcus_lacustris): G_Glycerophospholipid metabolism
Organism: an organism or community that the file does not name
39 reactions and 4 genes.

- Dihydroxyacetone phosphate + H+ + Nicotinamide adenine dinucleotide phosphate - reduced <=> Glycerol 3-phosphate + Nicotinamide adenine dinucleotide phosphate in the chloroplast. glycerol-3-phosphate dehydrogenase [NAD(P)] (EC 1.1.1.94), no gene assigned. Rhea 11096; MetaNetX MNXR99877.
- CDP-1-(9Z)-octadecenoyl,2-hexadecanoyl-sn-glycerol + Glycerol 3-phosphate => CMP + Phosphatidylglycerophosphate (1-(11Z)-octadecenoyl,2-hexadecanoyl, 18:1(11Z)/16:0) in the chloroplast. phosphatidylglycerolphosphate synthase (18:1(11Z)/16:0), chloroplast, encoded by GFH10306.1. MetaNetX MNXR102586.
- CDP-1-(11Z)-octadecenoyl,2-hexadecanoyl-sn-glycerol + Glycerol 3-phosphate => CMP + Phosphatidylglycerophosphate (1-(9Z)-octadecenoyl,2-hexadecanoyl, 18:1(9Z)/16:0) in the chloroplast. phosphatidylglycerolphosphate synthase (18:1(9Z)/16:0), chloroplast, encoded by GFH10306.1. MetaNetX MNXR102587.
- 1-Acyl-sn-glycero-3-phosphoethanolamine (18:0) + H2O => sn-Glycero-3-phosphoethanolamine + H+ + octadecanoate (n-C18:0) in the cytoplasm. lysophospholipase (18:0), encoded by GFH31164.1. MetaNetX MNXR143196.
- 1-Acyl-sn-glycero-3-phosphoethanolamine (18:1(11Z)) + H2O => sn-Glycero-3-phosphoethanolamine + H+ + octadecenoate (18:1(11Z)) in the cytoplasm. lysophospholipase (18:1(11Z)), encoded by GFH31164.1. MetaNetX MNXR101197.
- 1-Acyl-sn-glycero-3-phosphoethanolamine (18:1(9Z)) + H2O => sn-Glycero-3-phosphoethanolamine + H+ + octadecenoate (18:1(9Z)) in the cytoplasm. lysophospholipase (18:1(9Z)), encoded by GFH31164.1. MetaNetX MNXR101198.
- 1-Acyl-sn-glycero-3-phosphoethanolamine (18:2(9Z,12Z)) + H2O => sn-Glycero-3-phosphoethanolamine + H+ + linoleic acid (all cis C18:2) n-6 in the cytoplasm. lysophospholipase (18:2(9Z,12Z)), encoded by GFH31164.1. MetaNetX MNXR101199.
- 2 Reduced ferredoxin + 2 H+ + O2 + Phosphatidylglycerol (1-(11Z)-octadecenoyl,2-hexadecanoyl, 18:1(11Z)/16:0) => 2 Oxidized ferredoxin + 2 H2O + Phosphatidylglycerol (1-(11Z)-octadecenoyl,2-(3E)-hexadecenoyl, 18:1(11Z)/16:1(3E)) in the chloroplast. phosphatidylglycerol palmitate-delta3t-desaturase (18:1(11Z)/16:1(3E)), no gene assigned. MetaNetX MNXR102529.
- 2 Reduced ferredoxin + 2 H+ + O2 + Phosphatidylglycerol (1-(9Z)-octadecenoyl,2-hexadecanoyl, 18:1(9Z)/16:0) => 2 Oxidized ferredoxin + 2 H2O + Phosphatidylglycerol (1-(9Z)-octadecenoyl,2-(3E)-hexadecenoyl, 18:1(9Z)/16:1(3E)) in the chloroplast. phosphatidylglycerol palmitate-delta3t-desaturase (18:1(9Z)/16:1(3E)), no gene assigned. MetaNetX MNXR102530.
- 2 Reduced ferredoxin + 4 H+ + O2 + Phosphatidylglycerol (1-(9Z,12Z)-octadecadienoyl,2-hexadecanoyl, 18:2(9Z,12Z)/16:0) => 2 Oxidized ferredoxin + 2 H2O + Phosphatidylglycerol (1-(9Z,12Z)-octadecadienoyl,2-(3E)-hexadecenoyl, 18:2(9Z,12Z)/16:1(3E)) in the chloroplast. phosphatidylglycerol palmitate-delta3t-desaturase (18:2(9Z,12Z)/16:1(3E)), no gene assigned. MetaNetX MNXR102531.
- 2 Reduced ferredoxin + 6 H+ + O2 + Phosphatidylglycerol (1-(9Z,12Z,15Z)-octadecatrienoyl,2-hexadecanoyl, 18:3(9Z,12Z,15Z)/16:0) => 2 Oxidized ferredoxin + 2 H2O + Phosphatidylglycerol (1-(9Z,12Z,15Z)-octadecatrienoyl,2-(3E)-hexadecenoyl, 18:3(9Z,12Z,15Z)/16:1(3E)) in the chloroplast. phosphatidylglycerol palmitate-delta3t-desaturase (18:3(9Z,12Z,15Z)/16:1(3E)), no gene assigned. MetaNetX MNXR102532.
- CDP-1-(9Z)-octadecenoyl,2-hexadecanoyl-sn-glycerol + Glycerol 3-phosphate => CMP + Phosphatidylglycerophosphate (1-(11Z)-octadecenoyl,2-hexadecanoyl, 18:1(11Z)/16:0) in the cytoplasm. phosphatidylglycerolphosphate synthase (18:1(11Z)/16:0), encoded by GFH10306.1. MetaNetX MNXR102586.
- CDP-1-(11Z)-octadecenoyl,2-hexadecanoyl-sn-glycerol + Glycerol 3-phosphate => CMP + Phosphatidylglycerophosphate (1-(9Z)-octadecenoyl,2-hexadecanoyl, 18:1(9Z)/16:0) in the cytoplasm. phosphatidylglycerolphosphate synthase (18:1(9Z)/16:0), encoded by GFH10306.1. MetaNetX MNXR102587.
- H+ + L-Serine => CO2 + Ethanolamine in the cytoplasm. serine decarboxylase (EC 4.1.1), encoded by GFH25205.1. Rhea 45824; MetaNetX MNXR104335.
- S-Adenosyl-L-methionine + 1-Phosphatidyl-N-methylethanolamine (18:0/18:1(9Z)) => S-Adenosyl-L-homocysteine + H+ + Phosphatidyl-N-dimethylethanolamine (18:0/18:1(9Z)) in the cytoplasm. phosphatidyl-N-methylethanolamine N-methyltransferase (18:0/18:1(9z)), encoded by GFH15501.1.
- S-Adenosyl-L-methionine + Phosphatidyl-N-dimethylethanolamine (18:0/18:1(9Z)) => S-Adenosyl-L-homocysteine + H+ + Phosphatidylcholine (18:0/18:1(9Z)) in the cytoplasm. phosphatidyl-N-dimethylethanolamine N-methyltransferase (18:0/18:1(9z)), encoded by GFH15501.1.
- S-Adenosyl-L-methionine + 1-Phosphatidyl-N-methylethanolamine (18:0/18:2(9Z,12Z)) => S-Adenosyl-L-homocysteine + H+ + Phosphatidyl-N-dimethylethanolamine (18:0/18:2(9Z,12Z)) in the cytoplasm. phosphatidyl-N-methylethanolamine N-methyltransferase (18:0/18:2(9z,12z)), encoded by GFH15501.1.
- S-Adenosyl-L-methionine + Phosphatidyl-N-dimethylethanolamine (18:0/18:2(9Z,12Z)) => S-Adenosyl-L-homocysteine + H+ + Phosphatidylcholine (18:0/18:2(9Z,12Z)) in the cytoplasm. phosphatidyl-N-dimethylethanolamine N-methyltransferase (18:0/18:2(9z,12z)), encoded by GFH15501.1.
- S-Adenosyl-L-methionine + 1-Phosphatidyl-N-methylethanolamine (18:0/18:3(5Z,9Z,12Z)) => S-Adenosyl-L-homocysteine + H+ + Phosphatidyl-N-dimethylethanolamine (18:0/18:3(5Z,9Z,12Z)) in the cytoplasm. phosphatidyl-N-methylethanolamine N-methyltransferase (18:0/18:3(5z,12z,15z)), encoded by GFH15501.1.
- S-Adenosyl-L-methionine + Phosphatidyl-N-dimethylethanolamine (18:0/18:3(5Z,9Z,12Z)) => S-Adenosyl-L-homocysteine + H+ + Phosphatidylcholine (18:0/18:3(5Z,9Z,12Z)) in the cytoplasm. phosphatidyl-N-dimethylethanolamine N-methyltransferase (18:0/18:3(5z,12z,15z)), encoded by GFH15501.1.
- S-Adenosyl-L-methionine + 1-Phosphatidyl-N-methylethanolamine (18:0/18:4(5Z,9Z,12Z,15Z)) => S-Adenosyl-L-homocysteine + H+ + Phosphatidyl-N-dimethylethanolamine (18:0/18:4(5Z,9Z,12Z,15Z)) in the cytoplasm. phosphatidyl-N-methylethanolamine N-methyltransferase (18:0/18:4(5z,9z,12z,15z)), encoded by GFH15501.1.
- S-Adenosyl-L-methionine + Phosphatidyl-N-dimethylethanolamine (18:0/18:4(5Z,9Z,12Z,15Z)) => S-Adenosyl-L-homocysteine + H+ + Phosphatidylcholine (18:0/18:4(5Z,9Z,12Z,15Z)) in the cytoplasm. phosphatidyl-N-dimethylethanolamine N-methyltransferase (18:0/18:4(5z,9z,12z,15z)), encoded by GFH15501.1.
- S-Adenosyl-L-methionine + 1-Phosphatidyl-N-methylethanolamine (18:1(11Z)/18:1(9Z)) => S-Adenosyl-L-homocysteine + H+ + Phosphatidyl-N-dimethylethanolamine (18:1(11Z)/18:1(9Z)) in the cytoplasm. phosphatidyl-N-methylethanolamine N-methyltransferase (18:1(11z)/18:1(9z)), encoded by GFH15501.1.
- S-Adenosyl-L-methionine + Phosphatidyl-N-dimethylethanolamine (18:1(11Z)/18:1(9Z)) => S-Adenosyl-L-homocysteine + H+ + Phosphatidylcholine (18:1(11Z)/18:1(9Z)) in the cytoplasm. phosphatidyl-N-dimethylethanolamine N-methyltransferase (18:1(11z)/18:1(9z)), encoded by GFH15501.1.
- S-Adenosyl-L-methionine + 1-Phosphatidyl-N-methylethanolamine (18:1(11Z)/18:2(9Z,12Z)) => S-Adenosyl-L-homocysteine + H+ + Phosphatidyl-N-dimethylethanolamine (18:1(11Z)/18:2(9Z,12Z)) in the cytoplasm. phosphatidyl-N-methylethanolamine N-methyltransferase (18:1(11z)/18:2(9z,12z)), encoded by GFH15501.1.
- S-Adenosyl-L-methionine + Phosphatidyl-N-dimethylethanolamine (18:1(11Z)/18:2(9Z,12Z)) => S-Adenosyl-L-homocysteine + H+ + Phosphatidylcholine (18:1(11Z)/18:2(9Z,12Z)) in the cytoplasm. phosphatidyl-N-dimethylethanolamine N-methyltransferase (18:1(11z)/18:2(9z,12z)), encoded by GFH15501.1.
- S-Adenosyl-L-methionine + 1-Phosphatidyl-N-methylethanolamine (18:1(11Z)/18:3(5Z,9Z,12Z)) => S-Adenosyl-L-homocysteine + H+ + Phosphatidyl-N-dimethylethanolamine (18:1(11Z)/18:3(5Z,9Z,12Z)) in the cytoplasm. phosphatidyl-N-methylethanolamine N-methyltransferase (18:1(11z)/18:3(5z,12z,15z)), encoded by GFH15501.1.
- S-Adenosyl-L-methionine + Phosphatidyl-N-dimethylethanolamine (18:1(11Z)/18:3(5Z,9Z,12Z)) => S-Adenosyl-L-homocysteine + H+ + Phosphatidylcholine (18:1(11Z)/18:3(5Z,9Z,12Z)) in the cytoplasm. phosphatidyl-N-dimethylethanolamine N-methyltransferase (18:1(11z)/18:3(5z,12z,15z)), encoded by GFH15501.1.
- S-Adenosyl-L-methionine + 1-Phosphatidyl-N-methylethanolamine (18:1(11Z)/18:4(5Z,9Z,12Z,15Z)) => S-Adenosyl-L-homocysteine + H+ + Phosphatidyl-N-dimethylethanolamine (18:1(11Z)/18:4(5Z,9Z,12Z,15Z)) in the cytoplasm. phosphatidyl-N-methylethanolamine N-methyltransferase (18:1(11z)/18:4(5z,9z,12z,15z)), encoded by GFH15501.1.
- S-Adenosyl-L-methionine + Phosphatidyl-N-dimethylethanolamine (18:1(11Z)/18:4(5Z,9Z,12Z,15Z)) => S-Adenosyl-L-homocysteine + H+ + Phosphatidylcholine (18:1(11Z)/18:4(5Z,9Z,12Z,15Z)) in the cytoplasm. phosphatidyl-N-dimethylethanolamine N-methyltransferase (18:1(11z)/18:4(5z,9z,12z,15z)), encoded by GFH15501.1.
- S-Adenosyl-L-methionine + 1-Phosphatidyl-N-methylethanolamine (18:1(9Z)/18:1(9Z)) => S-Adenosyl-L-homocysteine + H+ + Phosphatidyl-N-dimethylethanolamine (18:1(9Z)/18:1(9Z)) in the cytoplasm. phosphatidyl-N-methylethanolamine N-methyltransferase (18:1(9z)/18:1(9z)), encoded by GFH15501.1.
- S-Adenosyl-L-methionine + Phosphatidyl-N-dimethylethanolamine (18:1(9Z)/18:1(9Z)) => S-Adenosyl-L-homocysteine + H+ + Phosphatidylcholine (18:1(9Z)/18:1(9Z)) in the cytoplasm. phosphatidyl-N-dimethylethanolamine N-methyltransferase (18:1(9z)/18:1(9z)), encoded by GFH15501.1.
- S-Adenosyl-L-methionine + 1-Phosphatidyl-N-methylethanolamine (18:1(9Z)/18:2(9Z,12Z)) => S-Adenosyl-L-homocysteine + H+ + Phosphatidyl-N-dimethylethanolamine (18:1(9Z)/18:2(9Z,12Z)) in the cytoplasm. phosphatidyl-N-methylethanolamine N-methyltransferase (18:1(9z)/18:2(9z,12z)), encoded by GFH15501.1.
- S-Adenosyl-L-methionine + Phosphatidyl-N-dimethylethanolamine (18:1(9Z)/18:2(9Z,12Z)) => S-Adenosyl-L-homocysteine + H+ + Phosphatidylcholine (18:1(9Z)/18:2(9Z,12Z)) in the cytoplasm. phosphatidyl-N-dimethylethanolamine N-methyltransferase (18:1(9z)/18:2(9z,12z)), encoded by GFH15501.1.
- S-Adenosyl-L-methionine + 1-Phosphatidyl-N-methylethanolamine (18:1(9Z)/18:3(5Z,9Z,12Z)) => S-Adenosyl-L-homocysteine + H+ + Phosphatidyl-N-dimethylethanolamine (18:1(9Z)/18:3(5Z,9Z,12Z)) in the cytoplasm. phosphatidyl-N-methylethanolamine N-methyltransferase (18:1(9z)/18:3(5z,12z,15z)), encoded by GFH15501.1.
- S-Adenosyl-L-methionine + 1-Phosphatidyl-N-methylethanolamine (18:1(9Z)/18:4(5Z,9Z,12Z,15Z)) => S-Adenosyl-L-homocysteine + H+ + Phosphatidyl-N-dimethylethanolamine (18:1(9Z)/18:4(5Z,9Z,12Z,15Z)) in the cytoplasm. phosphatidyl-N-methylethanolamine N-methyltransferase (18:1(9z)/18:4(5z,9z,12z,15z)), encoded by GFH15501.1.
- S-Adenosyl-L-methionine + Phosphatidyl-N-dimethylethanolamine (18:1(9Z)/18:4(5Z,9Z,12Z,15Z)) => S-Adenosyl-L-homocysteine + H+ + Phosphatidylcholine (18:1(9Z)/18:4(5Z,9Z,12Z,15Z)) in the cytoplasm. phosphatidyl-N-dimethylethanolamine N-methyltransferase (18:1(9z)/18:4(5z,9z,12z,15z)), encoded by GFH15501.1.
- S-Adenosyl-L-methionine + 1-Phosphatidyl-N-methylethanolamine (18:2(9Z,12Z)/18:3(5Z,9Z,12Z)) => S-Adenosyl-L-homocysteine + H+ + Phosphatidyl-N-dimethylethanolamine (18:2(9Z,12Z)/18:3(5Z,9Z,12Z)) in the cytoplasm. phosphatidyl-N-methylethanolamine N-methyltransferase (18:2(9z,12z)/18:3(5z,12z,15z)), encoded by GFH15501.1.
- S-Adenosyl-L-methionine + Phosphatidyl-N-dimethylethanolamine (18:2(9Z,12Z)/18:3(5Z,9Z,12Z)) => S-Adenosyl-L-homocysteine + H+ + Phosphatidylcholine (18:2(9Z,12Z)/18:3(5Z,9Z,12Z)) in the cytoplasm. phosphatidyl-N-dimethylethanolamine N-methyltransferase (18:2(9z,12z)/18:3(5z,12z,15z)), encoded by GFH15501.1.

Genes: GFH31164.1, GFH10306.1, GFH25205.1, GFH15501.1